Carnobacterium_maltaromaticum_S41_bc36_testmultiplegenomes (TheMEMOLab/SalmonMicrobialGenomeAtlas_SMGA): Transport (part 2 of 2)
Organism: Carnobacterium maltaromaticum
121 reactions and 249 genes.
The model file names no subsystems; reactions are grouped by the subsystem or pathway that their identifiers have in BiGG, VMH, KEGG or MetaCyc, so a group may be only a fragment of its pathway.

- H+ [extracellular space] + Xanthine [extracellular space] <-> H+ [cytosol] + Xanthine [cytosol]. TRANS RXN 206ce (EC 2.A.40.-.-), encoded by Carnobacterium_maltaromaticum_S41_bc36__testmultiplegenomes.RAST.CDS.999.
- 2 H+ [cytosol] + Sodium [extracellular space] <-> 2 H+ [extracellular space] + Sodium [cytosol]. TRANS RXNBWI 115525cemaizeexpNA plus, encoded by (Carnobacterium_maltaromaticum_S41_bc36__testmultiplegenomes.RAST.CDS.455 or Carnobacterium_maltaromaticum_S41_bc36__testmultiplegenomes.RAST.CDS.2698 or Carnobacterium_maltaromaticum_S41_bc36__testmultiplegenomes.RAST.CDS.3624 or Carnobacterium_maltaromaticum_S41_bc36__testmultiplegenomes.RAST.CDS.456 or Carnobacterium_maltaromaticum_S41_bc36__testmultiplegenomes.RAST.CDS.2411) or (Carnobacterium_maltaromaticum_S41_bc36__testmultiplegenomes.RAST.CDS.2698 or Carnobacterium_maltaromaticum_S41_bc36__testmultiplegenomes.RAST.CDS.455 or Carnobacterium_maltaromaticum_S41_bc36__testmultiplegenomes.RAST.CDS.3624 or Carnobacterium_maltaromaticum_S41_bc36__testmultiplegenomes.RAST.CDS.456 or Carnobacterium_maltaromaticum_S41_bc36__testmultiplegenomes.RAST.CDS.2411) or (Carnobacterium_maltaromaticum_S41_bc36__testmultiplegenomes.RAST.CDS.740 or Carnobacterium_maltaromaticum_S41_bc36__testmultiplegenomes.RAST.CDS.741 or Carnobacterium_maltaromaticum_S41_bc36__testmultiplegenomes.RAST.CDS.742 or Carnobacterium_maltaromaticum_S41_bc36__testmultiplegenomes.RAST.CDS.743) or Carnobacterium_maltaromaticum_S41_bc36__testmultiplegenomes.RAST.CDS.4109 or Carnobacterium_maltaromaticum_S41_bc36__testmultiplegenomes.RAST.CDS.4110 or (Carnobacterium_maltaromaticum_S41_bc36__testmultiplegenomes.RAST.CDS.4107 or Carnobacterium_maltaromaticum_S41_bc36__testmultiplegenomes.RAST.CDS.4108) or (Carnobacterium_maltaromaticum_S41_bc36__testmultiplegenomes.RAST.CDS.753 or Carnobacterium_maltaromaticum_S41_bc36__testmultiplegenomes.RAST.CDS.754) or (Carnobacterium_maltaromaticum_S41_bc36__testmultiplegenomes.RAST.CDS.1370 or Carnobacterium_maltaromaticum_S41_bc36__testmultiplegenomes.RAST.CDS.234) or Carnobacterium_maltaromaticum_S41_bc36__testmultiplegenomes.RAST.CDS.3129 or Carnobacterium_maltaromaticum_S41_bc36__testmultiplegenomes.RAST.CDS.1668 or Carnobacterium_maltaromaticum_S41_bc36__testmultiplegenomes.RAST.CDS.1670 or Carnobacterium_maltaromaticum_S41_bc36__testmultiplegenomes.RAST.CDS.3645.
- Citrate [extracellular space] + H+ [extracellular space] <-> H+ [cytosol] + Citrate [cytosol]. Transport of citrate extracellular (EC 2.A.1.6.-), encoded by Carnobacterium_maltaromaticum_S41_bc36__testmultiplegenomes.RAST.CDS.34.
- L-Aspartate [extracellular space] + H+ [extracellular space] <-> H+ [cytosol] + L-Aspartate [cytosol]. TRANS RXNBWI 115637cemaizeexpL ASPARTATE, encoded by unknown gene.
- ATP [cytosol] + H2O [cytosol] + L-Methionine [extracellular space] -> ADP [cytosol] + Phosphate [cytosol] + H+ [cytosol] + L-Methionine [cytosol]. nonpolar amino acid transporting ATPase (EC 3.6.3.22), encoded by ((Carnobacterium_maltaromaticum_S41_bc36__testmultiplegenomes.RAST.CDS.202 or Carnobacterium_maltaromaticum_S41_bc36__testmultiplegenomes.RAST.CDS.1120 or Carnobacterium_maltaromaticum_S41_bc36__testmultiplegenomes.RAST.CDS.1119 or Carnobacterium_maltaromaticum_S41_bc36__testmultiplegenomes.RAST.CDS.3229 or Carnobacterium_maltaromaticum_S41_bc36__testmultiplegenomes.RAST.CDS.3230) and (Carnobacterium_maltaromaticum_S41_bc36__testmultiplegenomes.RAST.CDS.1117 or Carnobacterium_maltaromaticum_S41_bc36__testmultiplegenomes.RAST.CDS.3228 or Carnobacterium_maltaromaticum_S41_bc36__testmultiplegenomes.RAST.CDS.1118)) or (Carnobacterium_maltaromaticum_S41_bc36__testmultiplegenomes.RAST.CDS.1088 or Carnobacterium_maltaromaticum_S41_bc36__testmultiplegenomes.RAST.CDS.1116 or Carnobacterium_maltaromaticum_S41_bc36__testmultiplegenomes.RAST.CDS.3227).
- H+ [extracellular space] + L-Methionine [extracellular space] <-> H+ [cytosol] + L-Methionine [cytosol]. TRANS RXNBWI 115637cemaizeexpMET, encoded by unknown gene.
- ATP [cytosol] + H2O [cytosol] + Biotin [extracellular space] -> ADP [cytosol] + Phosphate [cytosol] + H+ [cytosol] + Biotin [cytosol]. Biotin ABC transporter, encoded by Carnobacterium_maltaromaticum_S41_bc36__testmultiplegenomes.RAST.CDS.3715.
- Biotin [extracellular space] + H+ [extracellular space] <-> H+ [cytosol] + Biotin [cytosol]. Biotin uptake, encoded by unknown gene.
- D-Glucose [extracellular space] + Phosphoenolpyruvate [cytosol] -> Pyruvate [cytosol] + D-Glucose 6-phosphate [cytosol]. D glucose transport via PEP Pyr PTS, encoded by Carnobacterium_maltaromaticum_S41_bc36__testmultiplegenomes.RAST.CDS.2658 or (Carnobacterium_maltaromaticum_S41_bc36__testmultiplegenomes.RAST.CDS.430 or Carnobacterium_maltaromaticum_S41_bc36__testmultiplegenomes.RAST.CDS.432 or Carnobacterium_maltaromaticum_S41_bc36__testmultiplegenomes.RAST.CDS.431) or (Carnobacterium_maltaromaticum_S41_bc36__testmultiplegenomes.RAST.CDS.3509 or Carnobacterium_maltaromaticum_S41_bc36__testmultiplegenomes.RAST.CDS.265 or Carnobacterium_maltaromaticum_S41_bc36__testmultiplegenomes.RAST.CDS.868 or Carnobacterium_maltaromaticum_S41_bc36__testmultiplegenomes.RAST.CDS.84) or Carnobacterium_maltaromaticum_S41_bc36__testmultiplegenomes.RAST.CDS.2659 or (Carnobacterium_maltaromaticum_S41_bc36__testmultiplegenomes.RAST.CDS.431 or Carnobacterium_maltaromaticum_S41_bc36__testmultiplegenomes.RAST.CDS.430 or Carnobacterium_maltaromaticum_S41_bc36__testmultiplegenomes.RAST.CDS.432).
- Folate [extracellular space] + H+ [extracellular space] <-> H+ [cytosol] + Folate [cytosol]. folate transport via proton simport, encoded by unknown gene.
- H+ [extracellular space] + L-Histidine [extracellular space] <-> H+ [cytosol] + L-Histidine [cytosol]. TRANS RXNBWI 115637cemaizeexpHIS, encoded by unknown gene.
- H+ [extracellular space] + L-Threonine [extracellular space] <-> H+ [cytosol] + L-Threonine [cytosol]. TRANS RXNBWI 115637cemaizeexpTHR, encoded by unknown gene.
- H+ [extracellular space] + L-Tyrosine [extracellular space] <-> H+ [cytosol] + L-Tyrosine [cytosol]. TRANS RXNBWI 115637cemaizeexpTYR (EC 2.A.3.1.-), encoded by unknown gene.
- L-Arginine [extracellular space] + H+ [extracellular space] <-> H+ [cytosol] + L-Arginine [cytosol]. TRANS RXNBWI 115637cemaizeexpARG, encoded by unknown gene.
- L-Arginine [extracellular space] + Ornithine [cytosol] <-> Ornithine [extracellular space] + L-Arginine [cytosol]. arginineornithine antiporter periplasm, encoded by Carnobacterium_maltaromaticum_S41_bc36__testmultiplegenomes.RAST.CDS.312 or Carnobacterium_maltaromaticum_S41_bc36__testmultiplegenomes.RAST.CDS.1108 or Carnobacterium_maltaromaticum_S41_bc36__testmultiplegenomes.RAST.CDS.313.
- H+ [extracellular space] + L-Lysine [cytosol] <-> H+ [cytosol] + L-Lysine [extracellular space]. L lysine transport out via proton antiport reversible, encoded by unknown gene.
- H+ [extracellular space] + L-Phenylalanine [extracellular space] <-> H+ [cytosol] + L-Phenylalanine [cytosol]. TRANS RXNBWI 115637cemaizeexpPHE (EC 2.A.3.1.-), encoded by unknown gene.
- H+ [extracellular space] + L-Serine [extracellular space] <-> H+ [cytosol] + L-Serine [cytosol]. TRANS RXNBWI 115637cemaizeexpSER (EC 2.A.42.-.-), encoded by unknown gene.
- H+ [extracellular space] + pnto_R [extracellular space] <-> H+ [cytosol] + pnto_R [cytosol]. Pantothenate reversible transport via proton symport, encoded by unknown gene.
- Nicotinate [extracellular space] <-> Nicotinate [cytosol]. Nicotinate transport Plasma membrane, encoded by unknown gene.
- H2O [extracellular space] <-> H2O [cytosol]. TRANS RXNBWI 115401cemaizeexpOH, encoded by Carnobacterium_maltaromaticum_S41_bc36__testmultiplegenomes.RAST.CDS.443.
- Ammonium [extracellular space] <-> Ammonium [cytosol]. TRANS RXN 173ce, encoded by Carnobacterium_maltaromaticum_S41_bc36__testmultiplegenomes.RAST.CDS.2607.
- CO2 [extracellular space] <-> CO2 [cytosol]. CO2 transporter via diffusion, encoded by unknown gene.
- O2 [extracellular space] -> O2 [cytosol]. TRANS RXNAVI 26568ce, encoded by unknown gene.
- L-Alanine [extracellular space] + H+ [extracellular space] <-> H+ [cytosol] + L-Alanine [cytosol]. TRANS RXNBWI 115637cemaizeexpL ALPHA ALANINE, encoded by unknown gene.
- D Arabinose [extracellular space] -> D Arabinose [cytosol]. Transport of arabinose low affinity extracellular, encoded by unknown gene.
- ATP [cytosol] + H2O [cytosol] + ARSENOBETAINE C5H11AsO2 [extracellular space] -> ADP [cytosol] + Phosphate [cytosol] + H+ [cytosol] + ARSENOBETAINE C5H11AsO2 [cytosol]. arsenobetaine transport in via ABC system, encoded by (Carnobacterium_maltaromaticum_S41_bc36__testmultiplegenomes.RAST.CDS.1179 or Carnobacterium_maltaromaticum_S41_bc36__testmultiplegenomes.RAST.CDS.1634) and (Carnobacterium_maltaromaticum_S41_bc36__testmultiplegenomes.RAST.CDS.1631 or Carnobacterium_maltaromaticum_S41_bc36__testmultiplegenomes.RAST.CDS.1178 or Carnobacterium_maltaromaticum_S41_bc36__testmultiplegenomes.RAST.CDS.1630) and (Carnobacterium_maltaromaticum_S41_bc36__testmultiplegenomes.RAST.CDS.1633 or Carnobacterium_maltaromaticum_S41_bc36__testmultiplegenomes.RAST.CDS.1178 or Carnobacterium_maltaromaticum_S41_bc36__testmultiplegenomes.RAST.CDS.1632).
- L-Asparagine [extracellular space] + H+ [extracellular space] <-> H+ [cytosol] + L-Asparagine [cytosol]. TRANS RXNBWI 115637cemaizeexpASN, encoded by unknown gene.
- H+ [cytosol] + Calcium [extracellular space] -> H+ [extracellular space] + Calcium [cytosol]. calcium transport inout via proton antiporter (EC 2.A.19.-.-), encoded by unknown gene.
- ATP [cytosol] + H2O [cytosol] + Cadmium [cytosol] -> ADP [cytosol] + Phosphate [cytosol] + H+ [cytosol] + Cadmium [extracellular space]. Cadmium translocating P type ATPase (EC 3.6.3.3, 3.6.3.46, 3.A.3.-.-), encoded by Carnobacterium_maltaromaticum_S41_bc36__testmultiplegenomes.RAST.CDS.802 or Carnobacterium_maltaromaticum_S41_bc36__testmultiplegenomes.RAST.CDS.3617 or Carnobacterium_maltaromaticum_S41_bc36__testmultiplegenomes.RAST.CDS.1642 or Carnobacterium_maltaromaticum_S41_bc36__testmultiplegenomes.RAST.CDS.2756 or Carnobacterium_maltaromaticum_S41_bc36__testmultiplegenomes.RAST.CDS.1643 or Carnobacterium_maltaromaticum_S41_bc36__testmultiplegenomes.RAST.CDS.820 or Carnobacterium_maltaromaticum_S41_bc36__testmultiplegenomes.RAST.CDS.4066 or Carnobacterium_maltaromaticum_S41_bc36__testmultiplegenomes.RAST.CDS.1641 or Carnobacterium_maltaromaticum_S41_bc36__testmultiplegenomes.RAST.CDS.819.
- Ethanolamine [extracellular space] + H+ [extracellular space] <-> H+ [cytosol] + Ethanolamine [cytosol]. ethanolamine transport inout via proton symport (EC 2.A.3.5.-), encoded by Carnobacterium_maltaromaticum_S41_bc36__testmultiplegenomes.RAST.CDS.533.
- D-Gluconate [extracellular space] + H+ [extracellular space] <-> H+ [cytosol] + D-Gluconate [cytosol]. D gluconate transport via proton symport reversible, encoded by Carnobacterium_maltaromaticum_S41_bc36__testmultiplegenomes.RAST.CDS.679 or Carnobacterium_maltaromaticum_S41_bc36__testmultiplegenomes.RAST.CDS.680 or Carnobacterium_maltaromaticum_S41_bc36__testmultiplegenomes.RAST.CDS.678.
- Glycine [extracellular space] + H+ [extracellular space] <-> H+ [cytosol] + Glycine [cytosol]. TRANS RXNBWI 115637cemaizeexpGLY (EC 2.A.3.1.-), encoded by unknown gene.
- H+ [extracellular space] + L-Malate [extracellular space] <-> H+ [cytosol] + L-Malate [cytosol]. Maltose permease MAL31 (EC 2.A.56.-.-), encoded by Carnobacterium_maltaromaticum_S41_bc36__testmultiplegenomes.RAST.CDS.34.
- ATP [cytosol] + H2O [cytosol] + L-Methionine Sulfoxide [extracellular space] -> ADP [cytosol] + Phosphate [cytosol] + H+ [cytosol] + L-Methionine Sulfoxide [cytosol]. L methionine S oxide transport via ABC system, encoded by (Carnobacterium_maltaromaticum_S41_bc36__testmultiplegenomes.RAST.CDS.1120 or Carnobacterium_maltaromaticum_S41_bc36__testmultiplegenomes.RAST.CDS.202 or Carnobacterium_maltaromaticum_S41_bc36__testmultiplegenomes.RAST.CDS.3229 or Carnobacterium_maltaromaticum_S41_bc36__testmultiplegenomes.RAST.CDS.1119 or Carnobacterium_maltaromaticum_S41_bc36__testmultiplegenomes.RAST.CDS.3230) and (Carnobacterium_maltaromaticum_S41_bc36__testmultiplegenomes.RAST.CDS.3228 or Carnobacterium_maltaromaticum_S41_bc36__testmultiplegenomes.RAST.CDS.1117 or Carnobacterium_maltaromaticum_S41_bc36__testmultiplegenomes.RAST.CDS.1118).
- ATP [cytosol] + H2O [cytosol] + L-methionine-R-sulfoxide [extracellular space] -> ADP [cytosol] + Phosphate [cytosol] + H+ [cytosol] + L-methionine-R-sulfoxide [cytosol]. L methionine R oxide transport via ABC system, encoded by (Carnobacterium_maltaromaticum_S41_bc36__testmultiplegenomes.RAST.CDS.3229 or Carnobacterium_maltaromaticum_S41_bc36__testmultiplegenomes.RAST.CDS.1119 or Carnobacterium_maltaromaticum_S41_bc36__testmultiplegenomes.RAST.CDS.1120 or Carnobacterium_maltaromaticum_S41_bc36__testmultiplegenomes.RAST.CDS.202 or Carnobacterium_maltaromaticum_S41_bc36__testmultiplegenomes.RAST.CDS.3230) and (Carnobacterium_maltaromaticum_S41_bc36__testmultiplegenomes.RAST.CDS.1117 or Carnobacterium_maltaromaticum_S41_bc36__testmultiplegenomes.RAST.CDS.3228 or Carnobacterium_maltaromaticum_S41_bc36__testmultiplegenomes.RAST.CDS.1118).
- H+ [extracellular space] + Manganese [extracellular space] -> H+ [cytosol] + Manganese [cytosol]. manganese transport in via proton symport (EC 2.A.55.-.-), encoded by Carnobacterium_maltaromaticum_S41_bc36__testmultiplegenomes.RAST.CDS.1896.
- H+ [extracellular space] + L-Proline [extracellular space] <-> H+ [cytosol] + L-Proline [cytosol]. TRANS RXNBWI 115637cemaizeexpPRO, encoded by unknown gene.
- H+ [extracellular space] + Riboflavin [extracellular space] <-> H+ [cytosol] + Riboflavin [cytosol]. riboflavin transport in via proton symport, encoded by Carnobacterium_maltaromaticum_S41_bc36__testmultiplegenomes.RAST.CDS.1764.
- H+ [extracellular space] + Sulfate [extracellular space] <-> H+ [cytosol] + Sulfate [cytosol]. sulfate transport in via proton symport (EC 2.A.53.-.-), encoded by Carnobacterium_maltaromaticum_S41_bc36__testmultiplegenomes.RAST.CDS.1881.
- H+ [extracellular space] + L-Tryptophan [extracellular space] <-> H+ [cytosol] + L-Tryptophan [cytosol]. TRANS RXNBWI 115637cemaizeexpTRP (EC 2.A.3.1.-), encoded by unknown gene.
- Urea [extracellular space] <-> Urea [cytosol]. TRANS RXN4LZ 7041ce, encoded by Carnobacterium_maltaromaticum_S41_bc36__testmultiplegenomes.RAST.CDS.1096.
- Allantoin [extracellular space] + H+ [extracellular space] <-> H+ [cytosol] + Allantoin [cytosol]. allantoin transport in via proton symport, encoded by Carnobacterium_maltaromaticum_S41_bc36__testmultiplegenomes.RAST.CDS.218.
- 1,2-Diacyl-sn-glycerol (dioctadecanoyl, n-C18:0) [extracellular space] -> 1,2-Diacyl-sn-glycerol (dioctadecanoyl, n-C18:0) [cytosol]. 1 2 diacylglycerol transport via flipping periplasm to cytoplasm n C18 0, encoded by unknown gene.
- ATP [cytosol] + H2O [cytosol] + Cob(I)alamin [extracellular space] <-> ADP [cytosol] + Phosphate [cytosol] + H+ [cytosol] + Cob(I)alamin [cytosol]. ABC 5 RXNcp (EC 3.6.3.33), encoded by unknown gene.
- H+ [cytosol] + 2 Chloride [extracellular space] -> H+ [extracellular space] + 2 Chloride [cytosol]. Chlorideproton antiport, encoded by unknown gene.
- Co2+ [cytosol] <-> Co2+ [extracellular space]. cobalt Co plus 2 transport via diffusion extracellular to periplasm, encoded by Carnobacterium_maltaromaticum_S41_bc36__testmultiplegenomes.RAST.CDS.123 or Carnobacterium_maltaromaticum_S41_bc36__testmultiplegenomes.RAST.CDS.3858 or Carnobacterium_maltaromaticum_S41_bc36__testmultiplegenomes.RAST.CDS.2441 or Carnobacterium_maltaromaticum_S41_bc36__testmultiplegenomes.RAST.CDS.3859 or Carnobacterium_maltaromaticum_S41_bc36__testmultiplegenomes.RAST.CDS.2442.
- Ethanol [cytosol] -> Ethanol [extracellular space]. ethanol transport via diffusion extracellular to periplasm, encoded by unknown gene.
- Fe2+ [cytosol] <-> Fe2+ [extracellular space]. iron II transport via diffusion extracellular to periplasm, encoded by Carnobacterium_maltaromaticum_S41_bc36__testmultiplegenomes.RAST.CDS.2306.
- Hydrogen [cytosol] <-> Hydrogen [extracellular space]. hydrogen transport via diffusion extracellular to periplasm, encoded by unknown gene.
- ATP [cytosol] + H2O [cytosol] + Mercury charged 2 [cytosol] -> ADP [cytosol] + Phosphate [cytosol] + H+ [cytosol] + Mercury charged 2 [extracellular space]. Mercury Hg plus 2 ABC transporter periplasm, encoded by Carnobacterium_maltaromaticum_S41_bc36__testmultiplegenomes.RAST.CDS.3617 or Carnobacterium_maltaromaticum_S41_bc36__testmultiplegenomes.RAST.CDS.802 or Carnobacterium_maltaromaticum_S41_bc36__testmultiplegenomes.RAST.CDS.1641 or Carnobacterium_maltaromaticum_S41_bc36__testmultiplegenomes.RAST.CDS.819 or Carnobacterium_maltaromaticum_S41_bc36__testmultiplegenomes.RAST.CDS.4066 or Carnobacterium_maltaromaticum_S41_bc36__testmultiplegenomes.RAST.CDS.820 or Carnobacterium_maltaromaticum_S41_bc36__testmultiplegenomes.RAST.CDS.1643 or Carnobacterium_maltaromaticum_S41_bc36__testmultiplegenomes.RAST.CDS.2756 or Carnobacterium_maltaromaticum_S41_bc36__testmultiplegenomes.RAST.CDS.1642.
- 2 H+ [cytosol] + Hydrogen [cytosol] + Ubiquinone-8 [cytosol] -> 2 H+ [extracellular space] + Ubiquinol-8 [cytosol]. hydrogenase ubiquinone 8 2 protons periplasm (EC 1.18.99.1), encoded by Carnobacterium_maltaromaticum_S41_bc36__testmultiplegenomes.RAST.CDS.1047.
- H+ [extracellular space] + Thiamin [extracellular space] <-> H+ [cytosol] + Thiamin [cytosol]. Thiamine transporter, encoded by unknown gene.
- L-Cysteine [extracellular space] + H+ [extracellular space] <-> H+ [cytosol] + L-Cysteine [cytosol]. TRANS RXNBWI 115637cemaizeexpCYS, encoded by unknown gene.
- S-Adenosyl-L-methionine [extracellular space] + H+ [extracellular space] <-> H+ [cytosol] + S-Adenosyl-L-methionine [cytosol]. S adenosylmethionine permease SAM3, encoded by unknown gene.
- 5-Amino-4-oxopentanoate [extracellular space] + H+ [extracellular space] -> H+ [cytosol] + 5-Amino-4-oxopentanoate [cytosol]. GABA specific permease, encoded by unknown gene.
- 2.8 H+ [extracellular space] + NAD+ [cytosol] + 2-Demethylmenaquinol 8 [cytosol] -> 3.8 H+ [cytosol] + NADH [cytosol] + 2-Demethylmenaquinone 8 [cytosol]. NADH dehydrogenase demethylmenaquinone 8 28 protons (EC 1.6.5.3), encoded by unknown gene.
- H+ [extracellular space] + Tetradecanoate (n-C14:0) [extracellular space] -> H+ [cytosol] + Tetradecanoate (n-C14:0) [cytosol]. Tetradecanoate transport via proton symport, encoded by unknown gene.
- ATP [cytosol] + H2O [cytosol] + Pb [cytosol] -> ADP [cytosol] + Phosphate [cytosol] + H+ [cytosol] + Pb [extracellular space]. Lead Pb plus 2 ABC transporter, encoded by Carnobacterium_maltaromaticum_S41_bc36__testmultiplegenomes.RAST.CDS.3617 or Carnobacterium_maltaromaticum_S41_bc36__testmultiplegenomes.RAST.CDS.802 or Carnobacterium_maltaromaticum_S41_bc36__testmultiplegenomes.RAST.CDS.2756 or Carnobacterium_maltaromaticum_S41_bc36__testmultiplegenomes.RAST.CDS.1643 or Carnobacterium_maltaromaticum_S41_bc36__testmultiplegenomes.RAST.CDS.1642 or Carnobacterium_maltaromaticum_S41_bc36__testmultiplegenomes.RAST.CDS.820 or Carnobacterium_maltaromaticum_S41_bc36__testmultiplegenomes.RAST.CDS.1641 or Carnobacterium_maltaromaticum_S41_bc36__testmultiplegenomes.RAST.CDS.819 or Carnobacterium_maltaromaticum_S41_bc36__testmultiplegenomes.RAST.CDS.4066.
- Methane [extracellular space] <-> Methane [cytosol]. Methane Transport, encoded by unknown gene.
- Methanol [extracellular space] <-> Methanol [cytosol]. Methanol diffusion, encoded by unknown gene.
- Pyridoxal [extracellular space] <-> Pyridoxal [cytosol]. Pyridoxal transport, encoded by unknown gene.
- ATP [cytosol] + H2O [cytosol] + glycys [extracellular space] -> ADP [cytosol] + Phosphate [cytosol] + H+ [cytosol] + glycys [cytosol]. Gly Cys ABC transporters (EC 3.A.1.5.-), encoded by (Carnobacterium_maltaromaticum_S41_bc36__testmultiplegenomes.RAST.CDS.2627 or Carnobacterium_maltaromaticum_S41_bc36__testmultiplegenomes.RAST.CDS.2626) or Carnobacterium_maltaromaticum_S41_bc36__testmultiplegenomes.RAST.CDS.2625.
- S-Ribosyl-L-homocysteine [cytosol] -> S-Ribosyl-L-homocysteine [extracellular space]. S Adenosyl L homocysteine transporter, encoded by unknown gene.
- ATP [cytosol] + H2O [cytosol] + Sucrose [extracellular space] -> ADP [cytosol] + Phosphate [cytosol] + H+ [cytosol] + Sucrose [cytosol]. ATP phosphohydrolase disaccharide importing (EC 3.6.3.18), encoded by Carnobacterium_maltaromaticum_S41_bc36__testmultiplegenomes.RAST.CDS.4109 or Carnobacterium_maltaromaticum_S41_bc36__testmultiplegenomes.RAST.CDS.4110 or (Carnobacterium_maltaromaticum_S41_bc36__testmultiplegenomes.RAST.CDS.4107 or Carnobacterium_maltaromaticum_S41_bc36__testmultiplegenomes.RAST.CDS.4108).
- ATP [cytosol] + H2O [cytosol] + Spermidine [extracellular space] -> ADP [cytosol] + Phosphate [cytosol] + H+ [cytosol] + Spermidine [cytosol]. spermidine transport via ABC system (EC 3.6.3.31), encoded by (Carnobacterium_maltaromaticum_S41_bc36__testmultiplegenomes.RAST.CDS.460 or Carnobacterium_maltaromaticum_S41_bc36__testmultiplegenomes.RAST.CDS.4014 or Carnobacterium_maltaromaticum_S41_bc36__testmultiplegenomes.RAST.CDS.4013) or (Carnobacterium_maltaromaticum_S41_bc36__testmultiplegenomes.RAST.CDS.4011 or Carnobacterium_maltaromaticum_S41_bc36__testmultiplegenomes.RAST.CDS.461 or Carnobacterium_maltaromaticum_S41_bc36__testmultiplegenomes.RAST.CDS.462) or (Carnobacterium_maltaromaticum_S41_bc36__testmultiplegenomes.RAST.CDS.4012 or Carnobacterium_maltaromaticum_S41_bc36__testmultiplegenomes.RAST.CDS.458) or (Carnobacterium_maltaromaticum_S41_bc36__testmultiplegenomes.RAST.CDS.459 or Carnobacterium_maltaromaticum_S41_bc36__testmultiplegenomes.RAST.CDS.4015).
- H+ [extracellular space] + Spermidine [cytosol] <-> H+ [cytosol] + Spermidine [extracellular space]. spermidine transport in via proton antiport, encoded by unknown gene.
- Potassium [cytosol] -> Potassium [extracellular space]. TRANS RXN 187ce (EC 1.A.1.-.-), encoded by Carnobacterium_maltaromaticum_S41_bc36__testmultiplegenomes.RAST.CDS.2496.
- H+ [extracellular space] + Potassium [extracellular space] <-> H+ [cytosol] + Potassium [cytosol]. TRANS RXN 3ce (EC 2.A.37.-.-), encoded by Carnobacterium_maltaromaticum_S41_bc36__testmultiplegenomes.RAST.CDS.3388.
- ATP [cytosol] + H2O [cytosol] + Potassium [extracellular space] -> ADP [cytosol] + Phosphate [cytosol] + H+ [cytosol] + Potassium [cytosol]. K plus importing ATPase (EC 3.6.3.10, 3.6.3.12, 7.2.2.d), encoded by Carnobacterium_maltaromaticum_S41_bc36__testmultiplegenomes.RAST.CDS.789 or Carnobacterium_maltaromaticum_S41_bc36__testmultiplegenomes.RAST.CDS.790 or Carnobacterium_maltaromaticum_S41_bc36__testmultiplegenomes.RAST.CDS.787.
- H+ [cytosol] + L-Glutamate [cytosol] -> L-Glutamate [extracellular space] + H+ [extracellular space]. TRANS RXNBWI 115637cemaizeexpGLT, encoded by unknown gene.
- L-Glutamate [extracellular space] + Sodium [extracellular space] <-> L-Glutamate [cytosol] + Sodium [cytosol]. Na plus glutamate symport, encoded by Carnobacterium_maltaromaticum_S41_bc36__testmultiplegenomes.RAST.CDS.1007 or Carnobacterium_maltaromaticum_S41_bc36__testmultiplegenomes.RAST.CDS.1008 or Carnobacterium_maltaromaticum_S41_bc36__testmultiplegenomes.RAST.CDS.1235 or Carnobacterium_maltaromaticum_S41_bc36__testmultiplegenomes.RAST.CDS.1234.
- L-Glutamate [extracellular space] + 4-Aminobutanoate [cytosol] <-> 4-Aminobutanoate [extracellular space] + L-Glutamate [cytosol]. TRANS RXN 261cp, encoded by Carnobacterium_maltaromaticum_S41_bc36__testmultiplegenomes.RAST.CDS.4145 or Carnobacterium_maltaromaticum_S41_bc36__testmultiplegenomes.RAST.CDS.410 or Carnobacterium_maltaromaticum_S41_bc36__testmultiplegenomes.RAST.CDS.409.
- ATP [cytosol] + H2O [cytosol] + Copper [cytosol] -> ADP [cytosol] + Phosphate [cytosol] + H+ [cytosol] + Copper [extracellular space]. Copper transporting ATPase (EC 3.6.3.-, 3.6.3.4, 3.A.3.-.-), encoded by Carnobacterium_maltaromaticum_S41_bc36__testmultiplegenomes.RAST.CDS.1642 or Carnobacterium_maltaromaticum_S41_bc36__testmultiplegenomes.RAST.CDS.2756 or Carnobacterium_maltaromaticum_S41_bc36__testmultiplegenomes.RAST.CDS.1643 or Carnobacterium_maltaromaticum_S41_bc36__testmultiplegenomes.RAST.CDS.4066 or Carnobacterium_maltaromaticum_S41_bc36__testmultiplegenomes.RAST.CDS.819 or Carnobacterium_maltaromaticum_S41_bc36__testmultiplegenomes.RAST.CDS.1641 or Carnobacterium_maltaromaticum_S41_bc36__testmultiplegenomes.RAST.CDS.820 or Carnobacterium_maltaromaticum_S41_bc36__testmultiplegenomes.RAST.CDS.802 or Carnobacterium_maltaromaticum_S41_bc36__testmultiplegenomes.RAST.CDS.3617.
- ATP [cytosol] + H2O [cytosol] + Copper [extracellular space] -> ADP [cytosol] + Phosphate [cytosol] + H+ [cytosol] + Copper [cytosol]. Copper transport via ABC system, encoded by Carnobacterium_maltaromaticum_S41_bc36__testmultiplegenomes.RAST.CDS.820 or Carnobacterium_maltaromaticum_S41_bc36__testmultiplegenomes.RAST.CDS.819 or Carnobacterium_maltaromaticum_S41_bc36__testmultiplegenomes.RAST.CDS.4066 or Carnobacterium_maltaromaticum_S41_bc36__testmultiplegenomes.RAST.CDS.1641 or Carnobacterium_maltaromaticum_S41_bc36__testmultiplegenomes.RAST.CDS.1643 or Carnobacterium_maltaromaticum_S41_bc36__testmultiplegenomes.RAST.CDS.2756 or Carnobacterium_maltaromaticum_S41_bc36__testmultiplegenomes.RAST.CDS.1642 or Carnobacterium_maltaromaticum_S41_bc36__testmultiplegenomes.RAST.CDS.3617 or Carnobacterium_maltaromaticum_S41_bc36__testmultiplegenomes.RAST.CDS.802.
- Formate [extracellular space] + H+ [extracellular space] <-> H+ [cytosol] + Formate [cytosol]. formate transport in via proton symport, encoded by Carnobacterium_maltaromaticum_S41_bc36__testmultiplegenomes.RAST.CDS.3306.
- Oxalate [extracellular space] + Formate [cytosol] <-> Formate [extracellular space] + Oxalate [cytosol]. TRANS RXN 213ce, encoded by Carnobacterium_maltaromaticum_S41_bc36__testmultiplegenomes.RAST.CDS.1013 or Carnobacterium_maltaromaticum_S41_bc36__testmultiplegenomes.RAST.CDS.1014.
- Magnesium [cytosol] <-> Magnesium [extracellular space]. TRANS RXN 141ce (EC 1.A.35.-.-), encoded by Carnobacterium_maltaromaticum_S41_bc36__testmultiplegenomes.RAST.CDS.3858 or Carnobacterium_maltaromaticum_S41_bc36__testmultiplegenomes.RAST.CDS.3859 or Carnobacterium_maltaromaticum_S41_bc36__testmultiplegenomes.RAST.CDS.2441 or Carnobacterium_maltaromaticum_S41_bc36__testmultiplegenomes.RAST.CDS.2442 or Carnobacterium_maltaromaticum_S41_bc36__testmultiplegenomes.RAST.CDS.123.
- ATP [cytosol] + H2O [cytosol] + Magnesium [extracellular space] -> ADP [cytosol] + Phosphate [cytosol] + H+ [cytosol] + Magnesium [cytosol]. Mg2 plus importing ATPase (EC 3.6.3.2, 7.2.2.m), encoded by unknown gene.